D-Glutamine and D-glutamate metabolism in Lactobacillus crispatus ST1
Subsystem of Lactobacillus crispatus ST1 (Tjmoutinho/Lactobacillus), a genome-scale metabolic model of Lactobacillus crispatus ST1. It holds 3 reactions and 3 genes.
The model file names no subsystems; reactions are grouped by the subsystem or pathway that their identifiers have in BiGG, VMH, KEGG or MetaCyc, so a group may be only a fragment of its pathway.

- L-Glutamate ⇌ D-Glutamate in the cytosol. glutamate racemase (EC 5.1.1.3), encoded by 748671_._3_._peg_._414 or 748671_._3_._peg_._849.
- ATP + D-Glutamate + UDP-N-acetylmuramoyl-L-alanine → ADP + Phosphate + H+ + UDP-N-acetylmuramoyl-L-alanyl-D-glutamate in the cytosol. UDP-N-acetylmuramoyl-L-alanine:D-glutamate ligase(ADP-forming) (EC 6.3.2.9), encoded by 748671_._3_._peg_._804.
- ATP + L-Alanine + UDP-MurNAc → ADP + Phosphate + H+ + UDP-N-acetylmuramoyl-L-alanine in the cytosol. UDP-N-acetylmuramate:L-alanine ligase (ADP-forming) (EC 6.3.2.8), no gene assigned.

Genes: 748671_._3_._peg_._804, 748671_._3_._peg_._414, 748671_._3_._peg_._849